bin_005 (David-Lee86/min-com-choc): L-homoserine biosynthesis
Organism: an organism or community that the file does not name
3 reactions and 5 genes.

- L-aspartate 4-semialdehyde + phosphate + NADP+ <-> L-aspartyl-4-phosphate + NADPH + H+ in the cytosol. L-Aspartate-4-semialdehyde:NADP+ oxidoreductase (phosphorylating), encoded by (bin_005_contig25_139029_139724_-) or (bin_005_contig25_139709_140125_-).
- L-aspartate 4-semialdehyde + NAD(P)H + H+ -> L-homoserine + NAD(P)+ in the cytosol. L-Homoserine:NAD+ oxidoreductase, encoded by (bin_005_contig8_5823_7085_-) or (bin_005_contig6_246132_247409_-).
- L-aspartate + ATP -> L-aspartyl-4-phosphate + ADP in the cytosol. ATP:L-aspartate 4-phosphotransferase, encoded by bin_005_contig6_243868_245223_-.